121 (SBRG/bigg_models): Transport, Inner Membrane (part 2 of 2)
Organism: an organism or community that the file does not name
320 reactions and 222 genes.

168. KDO(2)-lipid IV A transport via ABC system (periplasm)
   ATP [cytosol] + KDO(2)-lipid IV(A) [cytosol] + H2O [cytosol] -> ADP [cytosol] + KDO(2)-lipid IV(A) [periplasm] + Phosphate [cytosol] + H+ [cytosol]
   Genes: E2348C_0907

169. L-LACt2rpp
   L-Lactate [periplasm] + H+ [periplasm] <-> H+ [cytosol] + L-Lactate [cytosol]
   Genes: E2348C_3254

170. L-alanyl-D-glutamate transport in via proton symport (periplasm)
   H+ [periplasm] + L-alanine-D-glutamate [periplasm] -> L-alanine-D-glutamate [cytosol] + H+ [cytosol]
   Genes: E2348C_1721 or E2348C_3733 or E2348C_4457 or E2348C_0592

171. L-alanyl-L-glutamate transport in via proton symport (periplasm)
   H+ [periplasm] + L-alanine-L-glutamate [periplasm] -> L-alanine-L-glutamate [cytosol] + H+ [cytosol]
   Genes: E2348C_1721 or E2348C_3733 or E2348C_4457 or E2348C_0592

172. L-leucine transport via ABC system (periplasm)
   H2O [cytosol] + ATP [cytosol] + L-Leucine [periplasm] -> H+ [cytosol] + L-Leucine [cytosol] + Phosphate [cytosol] + ADP [cytosol]
   Genes: (E2348C_3694 and E2348C_3695 and E2348C_3697 and E2348C_3700 and E2348C_3696) or (E2348C_3694 and E2348C_3695 and E2348C_3697 and E2348C_3698 and E2348C_3696)

173. L-leucine reversible transport via proton symport (periplasm)
   L-Leucine [periplasm] + H+ [periplasm] <-> L-Leucine [cytosol] + H+ [cytosol]
   Genes: E2348C_0336

174. Lipoate transport via proton symport (periplasm)
   H+ [periplasm] + Lipoate [periplasm] -> H+ [cytosol] + Lipoate [cytosol]

175. L-Lyxose transport via proton symport (periplasm)
   L-Lyxose [periplasm] + H+ [periplasm] -> H+ [cytosol] + L-Lyxose [cytosol]
   Genes: E2348C_4212

176. D-Malate transport via proton symport (2 H) (periplasm)
   D-Malate [periplasm] + 2 H+ [periplasm] -> D-Malate [cytosol] + 2 H+ [cytosol]
   Genes: E2348C_3770

177. Maltohexaose transport via ABC system (periplasm)
   ATP [cytosol] + Maltohexaose [periplasm] + H2O [cytosol] -> ADP [cytosol] + H+ [cytosol] + Maltohexaose [cytosol] + Phosphate [cytosol]
   Genes: E2348C_4349 and E2348C_4348 and E2348C_4347 and E2348C_4350

178. Maltopentaose transport via ABC system (periplasm)
   H2O [cytosol] + Maltopentaose [periplasm] + ATP [cytosol] -> ADP [cytosol] + Phosphate [cytosol] + H+ [cytosol] + Maltopentaose [cytosol]
   Genes: E2348C_4349 and E2348C_4348 and E2348C_4347 and E2348C_4350

179. Maltotriose transport via ABC system (periplasm), EC 3.6.3
   Maltotriose [periplasm] + H2O [cytosol] + ATP [cytosol] -> Maltotriose [cytosol] + ADP [cytosol] + Phosphate [cytosol] + H+ [cytosol]
   Genes: E2348C_4349 and E2348C_4348 and E2348C_4347 and E2348C_4350

180. Maltotetraose transport via ABC system (periplasm), EC 3.6.3
   H2O [cytosol] + ATP [cytosol] + Maltotetraose [periplasm] -> Phosphate [cytosol] + H+ [cytosol] + ADP [cytosol] + Maltotetraose [cytosol]
   Genes: E2348C_4349 and E2348C_4348 and E2348C_4347 and E2348C_4350

181. Maltose transport via ABC system (periplasm), EC 3.6.3.19
   Maltose [periplasm] + ATP [cytosol] + H2O [cytosol] -> H+ [cytosol] + Maltose [cytosol] + ADP [cytosol] + Phosphate [cytosol]
   Genes: E2348C_4349 and E2348C_4348 and E2348C_4347 and E2348C_4350

182. Maltose transport via PEP:Pyr PTS (periplasm)
   Maltose [periplasm] + Phosphoenolpyruvate [cytosol] -> Pyruvate [cytosol] + Maltose 6'-phosphate [cytosol]
   Genes: E2348C_2603 and E2348C_1706 and E2348C_2601 and E2348C_2602

183. Mannose-6-phosphate transport via phosphate antiport (periplasm)
   2 Phosphate [cytosol] + D-Mannose 6-phosphate [periplasm] -> D-Mannose 6-phosphate [cytosol] + 2 Phosphate [periplasm]
   Genes: E2348C_3981

184. D-mannose transport via PEP:Pyr PTS (periplasm)
   D-Mannose [periplasm] + Phosphoenolpyruvate [cytosol] -> D-Mannose 6-phosphate [cytosol] + Pyruvate [cytosol]
   Genes: E2348C_1941 and E2348C_1942 and E2348C_1943 and E2348C_2601 and E2348C_2602

185. Melibiose transport in via antiport (periplasm)
   Melibiose [cytosol] + H+ [periplasm] -> H+ [cytosol] + Melibiose [periplasm]
   Genes: E2348C_1648

186. Methanol reversible transport via diffusion (periplasm)
   Methanol [periplasm] <-> Methanol [cytosol]
   Genes: none (spontaneous)

187. D-methionine transport via ABC system (periplasm)
   D-Methionine [periplasm] + H2O [cytosol] + ATP [cytosol] -> H+ [cytosol] + Phosphate [cytosol] + ADP [cytosol] + D-Methionine [cytosol]
   Genes: E2348C_0204 and E2348C_0205 and E2348C_0203

188. L-methionine S-oxide transport via ABC system (periplasm)
   H2O [cytosol] + L-Methionine Sulfoxide [periplasm] + ATP [cytosol] -> ADP [cytosol] + L-Methionine Sulfoxide [cytosol] + H+ [cytosol] + Phosphate [cytosol]

189. L-methionine R-oxide transport via ABC system (periplasm)
   L-methionine-R-sulfoxide [periplasm] + H2O [cytosol] + ATP [cytosol] -> H+ [cytosol] + ADP [cytosol] + Phosphate [cytosol] + L-methionine-R-sulfoxide [cytosol]

190. L-methionine transport via ABC system (periplasm)
   ATP [cytosol] + H2O [cytosol] + L-Methionine [periplasm] -> ADP [cytosol] + H+ [cytosol] + Phosphate [cytosol] + L-Methionine [cytosol]
   Genes: E2348C_0204 and E2348C_0205 and E2348C_0203

191. Mannitol transport via PEP:Pyr PTS (periplasm)
   Phosphoenolpyruvate [cytosol] + D-Mannitol [periplasm] -> D-Mannitol 1-phosphate [cytosol] + Pyruvate [cytosol]
   Genes: E2348C_3845 and E2348C_2601 and E2348C_2602

192. Manganese (Mn+2) transport in via proton symport (periplasm)
   H+ [periplasm] + Mn2+ [periplasm] -> Mn2+ [cytosol] + H+ [cytosol]
   Genes: E2348C_2584

193. Methanesulfonate transport via ABC system (periplasm)
   H2O [cytosol] + ATP [cytosol] + methanesulfonate [periplasm] -> methanesulfonate [cytosol] + H+ [cytosol] + Phosphate [cytosol] + ADP [cytosol]
   Genes: E2348C_0929 and E2348C_0926 and E2348C_0927

194. Nicotinic acid uptake (periplasm)
   Nicotinate [periplasm] -> Nicotinate [cytosol]

195. NMN permease (periplasm)
   NMN [periplasm] -> NMN [cytosol]
   Genes: E2348C_0628

196. NMN transport via NMN glycohydrolase (periplasm), EC 3.2.2.14
   NMN [periplasm] + H2O [cytosol] -> H+ [cytosol] + Nicotinamide [cytosol] + alpha-D-Ribose 5-phosphate [cytosol]

197. Orotate transport via proton symport (2 H) (periplasm)
   2 H+ [periplasm] + Orotate [periplasm] -> 2 H+ [cytosol] + Orotate [cytosol]
   Genes: E2348C_3770

198. Phosphatidate transport via ABC system (n-C12:0, periplasm)
   H2O [cytosol] + ATP [cytosol] + 1,2-didodecanoyl-sn-glycerol 3-phosphate [cytosol] -> 1,2-didodecanoyl-sn-glycerol 3-phosphate [periplasm] + H+ [cytosol] + Phosphate [cytosol] + ADP [cytosol]
   Genes: E2348C_0907

199. Phosphatidate transport via ABC system (n-C14:0, periplasm)
   ATP [cytosol] + 1,2-ditetradecanoyl-sn-glycerol 3-phosphate [cytosol] + H2O [cytosol] -> H+ [cytosol] + ADP [cytosol] + 1,2-ditetradecanoyl-sn-glycerol 3-phosphate [periplasm] + Phosphate [cytosol]
   Genes: E2348C_0907

200. Phosphatidate transport via ABC system (n-C14:1, periplasm)
   1,2-ditetradec-7-enoyl-sn-glycerol 3-phosphate [cytosol] + H2O [cytosol] + ATP [cytosol] -> Phosphate [cytosol] + ADP [cytosol] + H+ [cytosol] + 1,2-ditetradec-7-enoyl-sn-glycerol 3-phosphate [periplasm]
   Genes: E2348C_0907

201. Phosphatidate transport via ABC system (n-C16:0, periplasm)
   1,2-dihexadecanoyl-sn-glycerol 3-phosphate [cytosol] + H2O [cytosol] + ATP [cytosol] -> ADP [cytosol] + Phosphate [cytosol] + H+ [cytosol] + 1,2-dihexadecanoyl-sn-glycerol 3-phosphate [periplasm]
   Genes: E2348C_0907

202. Phosphatidate transport via ABC system (n-C16:1, periplasm)
   1,2-dihexadec-9-enoyl-sn-glycerol 3-phosphate [cytosol] + ATP [cytosol] + H2O [cytosol] -> H+ [cytosol] + ADP [cytosol] + Phosphate [cytosol] + 1,2-dihexadec-9-enoyl-sn-glycerol 3-phosphate [periplasm]
   Genes: E2348C_0907

203. Phosphatidate transport via ABC system (n-C18:0, periplasm)
   1,2-dioctadecanoyl-sn-glycerol 3-phosphate [cytosol] + ATP [cytosol] + H2O [cytosol] -> 1,2-dioctadecanoyl-sn-glycerol 3-phosphate [periplasm] + Phosphate [cytosol] + ADP [cytosol] + H+ [cytosol]
   Genes: E2348C_0907

204. Phosphatidate transport via ABC system (n-C18:1, periplasm)
   ATP [cytosol] + 1,2-dioctadec-11-enoyl-sn-glycerol 3-phosphate [cytosol] + H2O [cytosol] -> 1,2-dioctadec-11-enoyl-sn-glycerol 3-phosphate [periplasm] + ADP [cytosol] + Phosphate [cytosol] + H+ [cytosol]
   Genes: E2348C_0907

205. Phenylacetaldehyde reversible transport via proton symport (periplasm)
   H+ [periplasm] + Phenylacetaldehyde [periplasm] <-> H+ [cytosol] + Phenylacetaldehyde [cytosol]

206. Phosphatidylethanolamine transport via ABC system (n-C12:0, periplasm)
   phosphatidylethanolamine (didodecanoyl, n-C12:0) [cytosol] + H2O [cytosol] + ATP [cytosol] -> phosphatidylethanolamine (didodecanoyl, n-C12:0) [periplasm] + H+ [cytosol] + ADP [cytosol] + Phosphate [cytosol]
   Genes: E2348C_0907

207. Phosphatidylethanolamine transport via ABC system (n-C14:0, periplasm)
   ATP [cytosol] + H2O [cytosol] + phosphatidylethanolamine (ditetradecanoyl, n-C14:0) [cytosol] -> H+ [cytosol] + Phosphate [cytosol] + ADP [cytosol] + phosphatidylethanolamine (ditetradecanoyl, n-C14:0) [periplasm]
   Genes: E2348C_0907

208. Phosphatidylethanolamine transport via ABC system (n-C14:1, periplasm)
   phosphatidylethanolamine (ditetradec-7-enoyl, n-C14:1) [cytosol] + H2O [cytosol] + ATP [cytosol] -> ADP [cytosol] + H+ [cytosol] + phosphatidylethanolamine (ditetradec-7-enoyl, n-C14:1) [periplasm] + Phosphate [cytosol]
   Genes: E2348C_0907

209. Phosphatidylethanolamine transport via ABC system (n-C16:0, periplasm)
   ATP [cytosol] + H2O [cytosol] + phosphatidylethanolamine (dihexadecanoyl, n-C16:0) [cytosol] -> H+ [cytosol] + phosphatidylethanolamine (dihexadecanoyl, n-C16:0) [periplasm] + ADP [cytosol] + Phosphate [cytosol]
   Genes: E2348C_0907

210. Phosphatidylethanolamine transport via ABC system (n-C16:1, periplasm)
   ATP [cytosol] + H2O [cytosol] + phosphatidylethanolamine (dihexadec-9enoyl, n-C16:1) [cytosol] -> ADP [cytosol] + Phosphate [cytosol] + H+ [cytosol] + phosphatidylethanolamine (dihexadec-9enoyl, n-C16:1) [periplasm]
   Genes: E2348C_0907

211. Phosphatidylethanolamine transport via ABC system (n-C18:0, periplasm)
   H2O [cytosol] + ATP [cytosol] + phosphatidylethanolamine (dioctadecanoyl, n-C18:0) [cytosol] -> H+ [cytosol] + Phosphate [cytosol] + ADP [cytosol] + phosphatidylethanolamine (dioctadecanoyl, n-C18:0) [periplasm]
   Genes: E2348C_0907

212. Phosphatidylethanolamine transport via ABC system (n-C18:1, periplasm)
   ATP [cytosol] + phosphatidylethanolamine (dioctadec-11-enoyl, n-C18:1) [cytosol] + H2O [cytosol] -> phosphatidylethanolamine (dioctadec-11-enoyl, n-C18:1) [periplasm] + ADP [cytosol] + Phosphate [cytosol] + H+ [cytosol]
   Genes: E2348C_0907

213. Phosphatidylglycerol transport via ABC system (n-C12:0, periplasm)
   Phosphatidylglycerol (didodecanoyl, n-C12:0) [cytosol] + H2O [cytosol] + ATP [cytosol] -> Phosphatidylglycerol (didodecanoyl, n-C12:0) [periplasm] + Phosphate [cytosol] + H+ [cytosol] + ADP [cytosol]
   Genes: E2348C_0907

214. Phosphatidylglycerol transport via ABC system (n-C14:0, periplasm)
   H2O [cytosol] + ATP [cytosol] + Phosphatidylglycerol (ditetradecanoyl, n-C14:0) [cytosol] -> H+ [cytosol] + Phosphate [cytosol] + ADP [cytosol] + Phosphatidylglycerol (ditetradecanoyl, n-C14:0) [periplasm]
   Genes: E2348C_0907

215. Phosphatidylglycerol transport via ABC system (n-C14:1, periplasm)
   H2O [cytosol] + Phosphatidylglycerol (ditetradec-7-enoyl, n-C14:1) [cytosol] + ATP [cytosol] -> Phosphatidylglycerol (ditetradec-7-enoyl, n-C14:1) [periplasm] + H+ [cytosol] + Phosphate [cytosol] + ADP [cytosol]
   Genes: E2348C_0907

216. Phosphatidylglycerol transport via ABC system (n-C16:0, periplasm)
   ATP [cytosol] + Phosphatidylglycerol (dihexadecanoyl, n-C16:0) [cytosol] + H2O [cytosol] -> ADP [cytosol] + Phosphatidylglycerol (dihexadecanoyl, n-C16:0) [periplasm] + Phosphate [cytosol] + H+ [cytosol]
   Genes: E2348C_0907

217. Phosphatidylglycerol transport via ABC system (n-C16:1, periplasm)
   Phosphatidylglycerol (dihexadec-9-enoyl, n-C16:1) [cytosol] + ATP [cytosol] + H2O [cytosol] -> ADP [cytosol] + Phosphatidylglycerol (dihexadec-9-enoyl, n-C16:1) [periplasm] + Phosphate [cytosol] + H+ [cytosol]
   Genes: E2348C_0907

218. Phosphatidylglycerol transport via ABC system (n-C18:0, periplasm)
   H2O [cytosol] + ATP [cytosol] + Phosphatidylglycerol (dioctadecanoyl, n-C18:0) [cytosol] -> Phosphatidylglycerol (dioctadecanoyl, n-C18:0) [periplasm] + ADP [cytosol] + Phosphate [cytosol] + H+ [cytosol]
   Genes: E2348C_0907

219. Phosphatidylglycerol transport via ABC system (n-C18:1, periplasm)
   Phosphatidylglycerol (dioctadec-11-enoyl, n-C18:1) [cytosol] + H2O [cytosol] + ATP [cytosol] -> Phosphatidylglycerol (dioctadec-11-enoyl, n-C18:1) [periplasm] + ADP [cytosol] + Phosphate [cytosol] + H+ [cytosol]
   Genes: E2348C_0907

220. Phosphatidylglycerophosphate transport via ABC system (n-C12:0, periplasm)
   Phosphatidylglycerophosphate (didodecanoyl, n-C12:0) [cytosol] + H2O [cytosol] + ATP [cytosol] -> H+ [cytosol] + ADP [cytosol] + Phosphate [cytosol] + Phosphatidylglycerophosphate (didodecanoyl, n-C12:0) [periplasm]
   Genes: E2348C_0907

221. Phosphatidylglycerophosphate transport via ABC system (n-C14:0, periplasm)
   Phosphatidylglycerophosphate (ditetradecanoyl, n-C14:0) [cytosol] + ATP [cytosol] + H2O [cytosol] -> H+ [cytosol] + ADP [cytosol] + Phosphatidylglycerophosphate (ditetradecanoyl, n-C14:0) [periplasm] + Phosphate [cytosol]
   Genes: E2348C_0907

222. Phosphatidylglycerophosphate transport via ABC system (n-C14:1, periplasm)
   ATP [cytosol] + Phosphatidylglycerophosphate (ditetradec-7-enoyl, n-C14:1) [cytosol] + H2O [cytosol] -> H+ [cytosol] + Phosphate [cytosol] + ADP [cytosol] + Phosphatidylglycerophosphate (ditetradec-7-enoyl, n-C14:1) [periplasm]
   Genes: E2348C_0907

223. Phosphatidylglycerophosphate transport via ABC system (n-C16:0, periplasm)
   Phosphatidylglycerophosphate (dihexadecanoyl, n-C16:0) [cytosol] + H2O [cytosol] + ATP [cytosol] -> Phosphatidylglycerophosphate (dihexadecanoyl, n-C16:0) [periplasm] + ADP [cytosol] + H+ [cytosol] + Phosphate [cytosol]
   Genes: E2348C_0907

224. Phosphatidylglycerophosphate transport via ABC system (n-C16:1, periplasm)
   Phosphatidylglycerophosphate (dihexadec-9-enoyl, n-C16:1) [cytosol] + ATP [cytosol] + H2O [cytosol] -> ADP [cytosol] + Phosphate [cytosol] + H+ [cytosol] + Phosphatidylglycerophosphate (dihexadec-9-enoyl, n-C16:1) [periplasm]
   Genes: E2348C_0907

225. Phosphatidylglycerophosphate transport via ABC system (n-C18:0, periplasm)
   Phosphatidylglycerophosphate (dioctadecanoyl, n-C18:0) [cytosol] + ATP [cytosol] + H2O [cytosol] -> H+ [cytosol] + Phosphate [cytosol] + ADP [cytosol] + Phosphatidylglycerophosphate (dioctadecanoyl, n-C18:0) [periplasm]
   Genes: E2348C_0907

226. Phosphatidylglycerophosphate transport via ABC system (n-C18:1, periplasm)
   ATP [cytosol] + H2O [cytosol] + Phosphatidylglycerophosphate (dioctadec-11-enoyl, n-C18:1) [cytosol] -> ADP [cytosol] + Phosphate [cytosol] + H+ [cytosol] + Phosphatidylglycerophosphate (dioctadec-11-enoyl, n-C18:1) [periplasm]
   Genes: E2348C_0907

227. Protoheme transport via ABC system (periplasm), EC 3.6.3.41
   Protoheme [cytosol] + ATP [cytosol] + H2O [cytosol] -> H+ [cytosol] + ADP [cytosol] + Phosphate [cytosol] + Protoheme [periplasm]
   Genes: E2348C_2345 and E2348C_2344 and E2348C_2343 and E2348C_2342 and E2348C_2341

228. L-phenylalanine reversible transport via proton symport (periplasm)
   L-Phenylalanine [periplasm] + H+ [periplasm] <-> L-Phenylalanine [cytosol] + H+ [cytosol]
   Genes: E2348C_1607 or E2348C_0115 or E2348C_0476

229. Pantothenate sodium symporter (periplasm)
   Sodium [periplasm] + (R)-Pantothenate [periplasm] -> Sodium [cytosol] + (R)-Pantothenate [cytosol]
   Genes: E2348C_3528

230. Propanal transport via channel (periplasm)
   Propanal [cytosol] <-> Propanal [periplasm]

231. Na+/Propionate symporter (periplasm)
   Sodium [periplasm] + Propionate (n-C3:0) [periplasm] -> Sodium [cytosol] + Propionate (n-C3:0) [cytosol]
   Genes: E2348C_1066

232. 3-phenylpropionate transport via proton symport, reversible (periplasm)
   H+ [periplasm] + Phenylpropanoate [periplasm] <-> H+ [cytosol] + Phenylpropanoate [cytosol]
   Genes: E2348C_2819

233. L-Prolinylglycine (Pro-Gly) transport via ABC system (periplasm)
   L-Prolinylglycine [periplasm] + H2O [cytosol] + ATP [cytosol] -> L-Prolinylglycine [cytosol] + ADP [cytosol] + H+ [cytosol] + Phosphate [cytosol]
   Genes: E2348C_3792 and E2348C_3791 and E2348C_3790 and E2348C_3789 and E2348C_3788

234. L-proline transport via ABC system (periplasm)
   H2O [cytosol] + ATP [cytosol] + L-Proline [periplasm] -> H+ [cytosol] + Phosphate [cytosol] + ADP [cytosol] + L-Proline [cytosol]
   Genes: E2348C_2942 and E2348C_2943 and E2348C_2944

235. L-proline reversible transport via proton symport (periplasm)
   H+ [periplasm] + L-Proline [periplasm] <-> L-Proline [cytosol] + H+ [cytosol]
   Genes: E2348C_4439

236. Na+/Proline-L symporter (periplasm)
   Sodium [periplasm] + L-Proline [periplasm] -> Sodium [cytosol] + L-Proline [cytosol]
   Genes: E2348C_1066

237. Putrescine transport via ABC system (periplasm), EC 3.6.3.31
   ATP [cytosol] + H2O [cytosol] + Putrescine [periplasm] -> Putrescine [cytosol] + H+ [cytosol] + ADP [cytosol] + Phosphate [cytosol]
   Genes: (E2348C_0851 and E2348C_0852 and E2348C_0853 and E2348C_0854) or (E2348C_1267 and E2348C_1266 and E2348C_1216 and E2348C_1215) or (E2348C_1580 and E2348C_1581 and E2348C_1582 and E2348C_1583)

238. Putrescine/ornithine antiporter (periplasm)
   Ornithine [cytosol] + Putrescine [periplasm] <-> Putrescine [cytosol] + Ornithine [periplasm]
   Genes: E2348C_0581

239. Arginine/ornithine antiporter (periplasm)
   L-Arginine [periplasm] + Ornithine [cytosol] <-> L-Arginine [cytosol] + Ornithine [periplasm]
   Genes: E2348C_1690

240. Arginine/agmatine antiport (periplasm)
   Agmatine [cytosol] + L-Arginine [periplasm] <-> L-Arginine [cytosol] + Agmatine [periplasm]
   Genes: E2348C_4443

241. L-arginine transport out via proton antiport (cytoplasm to periplasm)
   L-Arginine [cytosol] + H+ [periplasm] -> L-Arginine [periplasm] + H+ [cytosol]
   Genes: E2348C_3170

242. L-arginine transport via ABC system (periplasm), EC 3.6.3.21
   L-Arginine [periplasm] + H2O [cytosol] + ATP [cytosol] -> L-Arginine [cytosol] + Phosphate [cytosol] + ADP [cytosol] + H+ [cytosol]
   Genes: (E2348C_2450 and E2348C_2447 and E2348C_2446 and E2348C_2448) or (E2348C_0860 and E2348C_0857 and E2348C_0858 and E2348C_0861 and E2348C_0859)

243. Ornithine transport via ABC system (periplasm), EC 3.6.3.21
   H2O [cytosol] + ATP [cytosol] + Ornithine [periplasm] -> ADP [cytosol] + Phosphate [cytosol] + Ornithine [cytosol] + H+ [cytosol]
   Genes: E2348C_2450 and E2348C_2447 and E2348C_2446 and E2348C_2448

244. Putrescine transport in via proton symport
   H+ [periplasm] + Putrescine [periplasm] -> Putrescine [cytosol] + H+ [cytosol]
   Genes: puuP or E2348C_0581

245. Pyridoxamine import
   Pyridoxamine [periplasm] -> Pyridoxamine [cytosol]

246. Pyridoxine import
   Pyridoxine [periplasm] -> Pyridoxine [cytosol]

247. Pyridoxal import
   Pyridoxal [periplasm] -> Pyridoxal [cytosol]

248. Quinate transport (periplasm)
   Quinate [periplasm] <-> Quinate [cytosol]

249. D-ribose transport via ABC system (periplasm), EC 3.6.3.17
   ATP [cytosol] + H2O [cytosol] + D-Ribose [periplasm] -> D-Ribose [cytosol] + Phosphate [cytosol] + H+ [cytosol] + ADP [cytosol]
   Genes: (E2348C_4557 and E2348C_4554 and E2348C_4555 and E2348C_4556) or (E2348C_4059 and E2348C_4061 and E2348C_4060 and E2348C_4058) or (E2348C_4416 and E2348C_4417 and E2348C_4415)

250. L-rhamnose transport via proton symport (periplasm)
   L-Rhamnose [periplasm] + H+ [periplasm] -> L-Rhamnose [cytosol] + H+ [cytosol]
   Genes: E2348C_4212

251. L-serine reversible transport via proton symport (periplasm)
   H+ [periplasm] + L-Serine [periplasm] <-> H+ [cytosol] + L-Serine [cytosol]
   Genes: E2348C_3063 or E2348C_3406

252. L-serine via sodium symport (periplasm)
   Sodium [periplasm] + L-Serine [periplasm] -> L-Serine [cytosol] + Sodium [cytosol]
   Genes: E2348C_3382

253. Shikimate transport in via proton symport (periplasm)
   Shikimate [periplasm] + H+ [periplasm] -> Shikimate [cytosol] + H+ [cytosol]
   Genes: E2348C_2088

254. Sucrose transport via PEP:Pyr  (periplasm)
   Sucrose [periplasm] + Phosphoenolpyruvate [cytosol] -> Pyruvate [cytosol] + Sucrose 6-phosphate [cytosol]
   Genes: E2348C_2603 and E2348C_2614 and E2348C_2601 and E2348C_2602

255. Sulfoacetate transport via ABC system (periplasm)
   sulfoacetate [periplasm] + ATP [cytosol] + H2O [cytosol] -> H+ [cytosol] + ADP [cytosol] + sulfoacetate [cytosol] + Phosphate [cytosol]
   Genes: E2348C_0929 and E2348C_0926 and E2348C_0927

256. D-tartrate transport via proton symport (3 H) (periplasm)
   D-tartrate [periplasm] + 3 H+ [periplasm] -> 3 H+ [cytosol] + D-tartrate [cytosol]
   Genes: E2348C_4450

257. Taurine transport via ABC system (periplasm), EC 3.6.3.36
   H2O [cytosol] + ATP [cytosol] + Taurine [periplasm] -> Taurine [cytosol] + ADP [cytosol] + Phosphate [cytosol] + H+ [cytosol]
   Genes: E2348C_0305 and E2348C_0306 and E2348C_0307

258. Thiol:disulfide reductase (DsbC)
   fused thiol:disulfide interchange protein (reduced) [cytosol] + protein disulfide isomerase II (oxidized) [periplasm] -> fused thiol:disulfide interchange protein (oxidized) [cytosol] + protein disulfide isomerase II (reduced) [periplasm]
   Genes: E2348C_3146 and E2348C_4462

259. Thiol:disulfide reductase (DsbG)
   periplasmic disulfide isomerase/thiol-disulphide oxidase (oxidized) [periplasm] + fused thiol:disulfide interchange protein (reduced) [cytosol] -> fused thiol:disulfide interchange protein (oxidized) [cytosol] + periplasmic disulfide isomerase/thiol-disulphide oxidase (reduced) [periplasm]
   Genes: E2348C_4462 and E2348C_0507

260. Thymidine transport in via proton symport (periplasm)
   H+ [periplasm] + Thymidine [periplasm] -> H+ [cytosol] + Thymidine [cytosol]
   Genes: E2348C_2585 or E2348C_3217

261. THMDt2rpp
   Thymidine [periplasm] + H+ [periplasm] <-> H+ [cytosol] + Thymidine [cytosol]
   Genes: E2348C_2591

262. Thiamine transport via ABC system (periplasm)
   Thiamin [periplasm] + H2O [cytosol] + ATP [cytosol] -> H+ [cytosol] + Phosphate [cytosol] + ADP [cytosol] + Thiamin [cytosol]
   Genes: E2348C_0074 and E2348C_0073 and E2348C_0072

263. Thymine transport out via proton antiport (periplasm)
   H+ [periplasm] + Thymine [cytosol] -> Thymine [periplasm] + H+ [cytosol]

264. Trehalose transport via PEP:Pyr PTS (periplasm), EC 2.7.1.69
   Trehalose [periplasm] + Phosphoenolpyruvate [cytosol] -> Pyruvate [cytosol] + alpha,alpha'-Trehalose 6-phosphate [cytosol]
   Genes: E2348C_2603 and E2348C_2601 and E2348C_2602 and E2348C_4566

265. L-tryptophan reversible transport via proton symport (periplasm)
   H+ [periplasm] + L-Tryptophan [periplasm] <-> L-Tryptophan [cytosol] + H+ [cytosol]
   Genes: E2348C_3442 or E2348C_4020 or E2348C_1607 or E2348C_0115

266. L-tyrosine reversible transport via proton symport (periplasm)
   H+ [periplasm] + L-Tyrosine [periplasm] <-> L-Tyrosine [cytosol] + H+ [cytosol]
   Genes: E2348C_1607 or E2348C_2028 or E2348C_0115 or E2348C_0476

267. Uracil transport in via proton symport (periplasm)
   H+ [periplasm] + Uracil [periplasm] -> Uracil [cytosol] + H+ [cytosol]
   Genes: E2348C_2722

268. URAt2rpp
   H+ [periplasm] + Uracil [periplasm] <-> H+ [cytosol] + Uracil [cytosol]
   Genes: E2348C_1057

269. Urea transport via facilitate diffusion (periplasm)
   Urea [periplasm] <-> Urea [cytosol]
   Genes: E2348C_4231

270. Uridine transport in via proton symport (periplasm)
   H+ [periplasm] + Uridine [periplasm] -> Uridine [cytosol] + H+ [cytosol]
   Genes: E2348C_2585 or E2348C_3217

271. URIt2rpp
   H+ [periplasm] + Uridine [periplasm] <-> Uridine [cytosol] + H+ [cytosol]
   Genes: E2348C_2591

272. L-valine transport via ABC system (periplasm)
   ATP [cytosol] + L-Valine [periplasm] + H2O [cytosol] -> ADP [cytosol] + L-Valine [cytosol] + Phosphate [cytosol] + H+ [cytosol]
   Genes: E2348C_3694 and E2348C_3695 and E2348C_3697 and E2348C_3700 and E2348C_3696

273. L-valine reversible transport via proton symport (periplasm)
   L-Valine [periplasm] + H+ [periplasm] <-> H+ [cytosol] + L-Valine [cytosol]
   Genes: E2348C_0336 or (E2348C_2947 and E2348C_2946)

274. Xanthine transport in via proton symport (periplasm)
   H+ [periplasm] + Xanthine [periplasm] -> H+ [cytosol] + Xanthine [cytosol]
   Genes: E2348C_3918 or E2348C_3135

275. Xanthine reversible transport (periplasm)
   Xanthine [periplasm] <-> Xanthine [cytosol]

276. Xanthosine transport via proton symport (periplasm)
   Xanthosine [periplasm] + H+ [periplasm] <-> Xanthosine [cytosol] + H+ [cytosol]
   Genes: E2348C_2591

277. L-xylulose transport in via proton symport (periplasm)
   H+ [periplasm] + L-Xylulose [periplasm] -> H+ [cytosol] + L-Xylulose [cytosol]
   Genes: E2348C_3830 and E2348C_3831 and E2348C_3832

278. D-xylose transport via ABC system (periplasm)
   H2O [cytosol] + D-Xylose [periplasm] + ATP [cytosol] -> ADP [cytosol] + D-Xylose [cytosol] + H+ [cytosol] + Phosphate [cytosol]
   Genes: E2348C_3818 and E2348C_3819 and E2348C_3820

279. 4-hydroxy-L-threonine transport
   H+ [periplasm] + 4-Hydroxy-L-threonine [periplasm] <-> 4-Hydroxy-L-threonine [cytosol] + H+ [cytosol]
   Genes: E2348C_3406

280. 1-deoxy-d-xyluose transport
   H+ [periplasm] + 1-deoxy-D-xylulose [periplasm] -> 1-deoxy-D-xylulose [cytosol] + H+ [cytosol]

281. N-Acetyl-D-galactosamine transport via PEP:Pyr PTS  (periplasm)
   N-Acetyl-D-galactosamine [periplasm] + Phosphoenolpyruvate [cytosol] -> N Acetyl D galactosamine 6 phosphate [cytosol] + Pyruvate [cytosol]
   Genes: E2348C_3417 and E2348C_3418 and E2348C_3419 and E2348C_3420 and E2348C_3421

282. L-arabinose transport via proton symport (periplasm)
   H+ [periplasm] + L-Arabinose [periplasm] <-> H+ [cytosol] + L-Arabinose [cytosol]
   Genes: E2348C_3111

283. L-arabinose transport via proton antiport (periplasm)
   L-Arabinose [cytosol] + H+ [periplasm] -> H+ [cytosol] + L-Arabinose [periplasm]
   Genes: E2348C_1648

284. Lysine/Cadaverine antiporter (periplasm)
   L-Lysine [periplasm] + H+ [periplasm] + 1,5-Diaminopentane [cytosol] -> H+ [cytosol] + L-Lysine [cytosol] + 1,5-Diaminopentane [periplasm]
   Genes: E2348C_4459

285. L-lysine transport out via proton antiport (cytoplasm to periplasm)
   L-Lysine [cytosol] + H+ [periplasm] -> H+ [cytosol] + L-Lysine [periplasm]
   Genes: E2348C_3170

286. L-lysine transport via ABC system (periplasm), EC 3.6.3.21
   L-Lysine [periplasm] + H2O [cytosol] + ATP [cytosol] -> ADP [cytosol] + H+ [cytosol] + L-Lysine [cytosol] + Phosphate [cytosol]
   Genes: E2348C_2450 and E2348C_2447 and E2348C_2446 and E2348C_2448

287. L-lysine transport in via proton symport (periplasm)
   L-Lysine [periplasm] + H+ [periplasm] -> L-Lysine [cytosol] + H+ [cytosol]
   Genes: E2348C_2302

288. Citrate transport out via proton antiport (periplasm)
   Citrate [cytosol] + H+ [periplasm] -> H+ [cytosol] + Citrate [periplasm]

289. Citrate transport via succinate antiport (periplasm)
   Succinate [cytosol] + Citrate [periplasm] -> Citrate [cytosol] + Succinate [periplasm]
   Genes: E2348C_0513

290. Succinate transport via proton symport (2 H) (periplasm)
   2 H+ [periplasm] + Succinate [periplasm] -> 2 H+ [cytosol] + Succinate [cytosol]
   Genes: E2348C_3770

291. Succinate:aspartate antiporter (periplasm)
   Succinate [cytosol] + L-Aspartate [periplasm] -> L-Aspartate [cytosol] + Succinate [periplasm]
   Genes: E2348C_4464 or E2348C_4450 or E2348C_0522 Closed in the default model.

292. Succintate transport via proton symport (3 H) (periplasm)
   3 H+ [periplasm] + Succinate [periplasm] -> Succinate [cytosol] + 3 H+ [cytosol]
   Genes: E2348C_4450 or E2348C_4464

293. Succinate transport out via proton antiport (periplasm)
   H+ [periplasm] + Succinate [cytosol] -> H+ [cytosol] + Succinate [periplasm]

294. Tartrate/succinate antiporter (periplasm)
   Succinate [cytosol] + L-tartrate [periplasm] <-> L-tartrate [cytosol] + Succinate [periplasm]
   Genes: E2348C_3356

295. Succinate:fumarate antiporter (periplasm)
   Succinate [cytosol] + Fumarate [periplasm] -> Fumarate [cytosol] + Succinate [periplasm]
   Genes: E2348C_4450 or E2348C_0522 or E2348C_4464 Closed in the default model.

296. Succinate:malate antiporter (periplasm)
   Succinate [cytosol] + L-Malate [periplasm] -> L-Malate [cytosol] + Succinate [periplasm]
   Genes: E2348C_4464 or E2348C_4450 or E2348C_0522 Closed in the default model.

297. L-malate transport out via proton antiport (periplasm)
   L-Malate [cytosol] + H+ [periplasm] -> H+ [cytosol] + L-Malate [periplasm]

298. Malate transport via proton symport (2 H) (periplasm)
   2 H+ [periplasm] + L-Malate [periplasm] -> 2 H+ [cytosol] + L-Malate [cytosol]
   Genes: E2348C_3770

299. Malate transport via proton symport (3 H) (periplasm)
   3 H+ [periplasm] + L-Malate [periplasm] -> L-Malate [cytosol] + 3 H+ [cytosol]
   Genes: E2348C_4450 or E2348C_4464

300. Succinate:D-tartrate antiporter (periplasm)
   D-tartrate [periplasm] + Succinate [cytosol] -> Succinate [periplasm] + D-tartrate [cytosol]
   Genes: E2348C_4450 Closed in the default model.

301. D-carnitine transport via ABC system (periplasm)
   H2O [cytosol] + D-Carnitine [periplasm] + ATP [cytosol] -> D-Carnitine [cytosol] + H+ [cytosol] + Phosphate [cytosol] + ADP [cytosol]
   Genes: E2348C_2942 and E2348C_2943 and E2348C_2944

302. D-carnitine outward transport (H+ antiport)
   H+ [periplasm] + D-Carnitine [periplasm] <-> H+ [cytosol] + D-Carnitine [cytosol]
   Genes: E2348C_4439

303. L-carnitine/D-carnitine antiporter (periplasm)
   D-Carnitine [cytosol] + L-Carnitine [periplasm] -> D-Carnitine [periplasm] + L-Carnitine [cytosol]
   Genes: E2348C_0041

304. L-cysteine export via ABC system (cytoplasm to periplasm), EC 3.6.3.21
   L-Cysteine [cytosol] + H2O [cytosol] + ATP [cytosol] -> H+ [cytosol] + ADP [cytosol] + Phosphate [cytosol] + L-Cysteine [periplasm]
   Genes: E2348C_0882 and E2348C_0883

305. L-cysteine uptake via ABC system (periplasm), EC 3.6.3.21
   L-Cysteine [periplasm] + H2O [cytosol] + ATP [cytosol] -> ADP [cytosol] + L-Cysteine [cytosol] + H+ [cytosol] + Phosphate [cytosol]

306. L-cysteine export via facilitated transport
   L-Cysteine [cytosol] -> L-Cysteine [periplasm]
   Genes: E2348C_1653

307. Formate transport via proton symport (uptake only, periplasm)
   H+ [periplasm] + Formate [periplasm] -> Formate [cytosol] + H+ [cytosol]
   Genes: E2348C_0897

308. Formate transport via diffusion (cytoplasm to periplasm)
   Formate [cytosol] -> Formate [periplasm]
   Genes: E2348C_0897

309. Glutathione export via ABC system (cytoplasm to periplasm)
   Reduced glutathione [cytosol] + H2O [cytosol] + ATP [cytosol] -> ADP [cytosol] + H+ [cytosol] + Reduced glutathione [periplasm] + Phosphate [cytosol]
   Genes: E2348C_0882 and E2348C_0883

310. Reduced glutathione via ABC system (periplasm)
   ATP [cytosol] + Reduced glutathione [periplasm] + H2O [cytosol] -> H+ [cytosol] + Phosphate [cytosol] + Reduced glutathione [cytosol] + ADP [cytosol]
   Genes: E2348C_0780 and E2348C_0781 and E2348C_0782 and E2348C_0783

311. Lactose transport via proton aniport (periplasm)
   Lactose [cytosol] + H+ [periplasm] -> Lactose [periplasm] + H+ [cytosol]
   Genes: E2348C_2316 or E2348C_1648

312. Lactose transport via proton symport (periplasm)
   H+ [periplasm] + Lactose [periplasm] <-> Lactose [cytosol] + H+ [cytosol]
   Genes: E2348C_0298

313. Spermidine transport via ABC system (periplasm), EC 3.6.3.31
   Spermidine [periplasm] + H2O [cytosol] + ATP [cytosol] -> H+ [cytosol] + ADP [cytosol] + Spermidine [cytosol] + Phosphate [cytosol]
   Genes: (E2348C_1267 and E2348C_1266 and E2348C_1216 and E2348C_1215) or (E2348C_1580 and E2348C_1581 and E2348C_1582 and E2348C_1583)

314. Spermidine transport out via proton antiport (periplasm)
   Spermidine [cytosol] + H+ [periplasm] -> H+ [cytosol] + Spermidine [periplasm]
   Genes: E2348C_1684 and E2348C_1685

315. L-threonine transport via ABC system (periplasm)
   ATP [cytosol] + H2O [cytosol] + L-Threonine [periplasm] -> H+ [cytosol] + ADP [cytosol] + L-Threonine [cytosol] + Phosphate [cytosol]
   Genes: E2348C_3694 and E2348C_3695 and E2348C_3697 and E2348C_3700 and E2348C_3696

316. L-threonine efflux transport via proton antiport (periplasm)
   L-Threonine [cytosol] + H+ [periplasm] -> L-Threonine [periplasm] + H+ [cytosol]
   Genes: E2348C_0765 or E2348C_4123

317. L-threonine reversible transport via proton symport (periplasm)
   H+ [periplasm] + L-Threonine [periplasm] <-> L-Threonine [cytosol] + H+ [cytosol]
   Genes: E2348C_3406

318. L-threonine  via sodium symport (periplasm)
   Sodium [periplasm] + L-Threonine [periplasm] -> Sodium [cytosol] + L-Threonine [cytosol]
   Genes: E2348C_3382

319. D-arabinose transport via proton antiport (periplasm)
   H+ [periplasm] + D-Arabinose [cytosol] -> D-Arabinose [periplasm] + H+ [cytosol]
   Genes: E2348C_1648

320. D-arabinose transport via proton symport (periplasm)
   H+ [periplasm] + D-Arabinose [periplasm] <-> H+ [cytosol] + D-Arabinose [cytosol]
   Genes: E2348C_3111